# Biosynthesis of secondary metabolites - Niveibacterium microcysteis (part 3 of 3)
KEGG pathway niv01110
Organism: Niveibacterium microcysteis (Prokaryotes > Bacteria > Betaproteobacteria > Niveibacterium)
Projected from a reference pathway through KEGG orthologs, so not all of it need apply to this organism.

Further reactions:
- Phosphatidylethanolamine <=> 1,2-Diacyl-sn-glycerol. Phosphatidylethanolamine + H2O <=> 1,2-Diacyl-sn-glycerol + Ethanolamine phosphate (R02052, EC 3.1.4.3). Catalysed by phospholipase C: JY500_12135.
- ADP <=> ATP. ATP + NDP <=> ADP + Nucleoside triphosphate (R00331, EC 2.7.4.6). Catalysed by nucleoside-diphosphate kinase: ndk (JY500_15615).
- L-Glutamate 5-semialdehyde <=> L-Glutamyl 5-phosphate. L-Glutamate 5-semialdehyde + Orthophosphate + NADP+ <=> L-Glutamyl 5-phosphate + NADPH + H+ (R03313, EC 1.2.1.41). Catalysed by glutamate-5-semialdehyde dehydrogenase: JY500_17330.
- N-Acetyl-L-glutamate 5-semialdehyde <=> N-Acetyl-L-glutamate 5-phosphate. N-Acetyl-L-glutamate 5-semialdehyde + Orthophosphate + NADP+ <=> N-Acetyl-L-glutamate 5-phosphate + NADPH + H+ (R03443, EC 1.2.1.38). Catalysed by N-acetyl-gamma-glutamyl-phosphate reductase: JY500_06905.
- S-Adenosylmethioninamine + Putrescine <=> Spermidine. S-Adenosylmethioninamine + Putrescine <=> 5'-Methylthioadenosine + Spermidine (R01920, EC 2.5.1.16). Catalysed by spermidine synthase: JY500_06205, JY500_17720, JY500_20895.
- sn-Glycerol 3-phosphate <=> Glycerone phosphate. sn-Glycerol 3-phosphate + NAD+ <=> Glycerone phosphate + NADH + H+ (R00842, EC 1.1.1.94). Catalysed by glycerol-3-phosphate dehydrogenase (NAD(P)+): JY500_06580.
- sn-Glycerol 3-phosphate <=> Glycerone phosphate. sn-Glycerol 3-phosphate + NADP+ <=> Glycerone phosphate + NADPH + H+ (R00844, EC 1.1.1.94). Catalysed by glycerol-3-phosphate dehydrogenase (NAD(P)+): JY500_06580.
- sn-Glycerol 3-phosphate <=> Glycerone phosphate. sn-Glycerol 3-phosphate + FAD <=> Glycerone phosphate + FADH2 (R00848, EC 1.1.5.3). Catalysed by glycerol-3-phosphate dehydrogenase: JY500_03790, glpD (JY500_09600).
- sn-Glycerol 3-phosphate <=> 1-Acyl-sn-glycerol 3-phosphate. Acyl phosphate + sn-Glycerol 3-phosphate <=> 1-Acyl-sn-glycerol 3-phosphate + Orthophosphate (R12241, EC 2.3.1.275). Catalysed by acyl phosphate:glycerol-3-phosphate acyltransferase: plsY (JY500_17360).
- D-Ribulose 5-phosphate <=> D-Xylulose 5-phosphate (R01529, EC 5.1.3.1). Catalysed by ribulose-phosphate 3-epimerase: rpe (JY500_16645).
- 2-Polyprenyl-6-methoxyphenol <=> 2-Polyprenyl-6-methoxy-1,4-benzoquinone. 2-Polyprenyl-6-methoxyphenol + Oxygen <=> 2-Polyprenyl-6-methoxy-1,4-benzoquinone + H2O (R08773, EC 1.14.13.-). Catalysed by 2-octaprenyl-6-methoxyphenol hydroxylase: JY500_17435.
- 2-Polyprenyl-6-methoxy-1,4-benzoquinone <=> 2-Polyprenyl-3-methyl-6-methoxy-1,4-benzoquinone. 2-Polyprenyl-6-methoxy-1,4-benzoquinone + S-Adenosyl-L-methionine <=> 2-Polyprenyl-3-methyl-6-methoxy-1,4-benzoquinone + S-Adenosyl-L-homocysteine (R08774). Catalysed by demethylmenaquinone methyltransferase / 2-methoxy-6-polyprenyl-1,4-benzoquinol methylase: ubiE.
- 2-Polyprenyl-3-methyl-6-methoxy-1,4-benzoquinone <=> 2-Polyprenyl-3-methyl-5-hydroxy-6-methoxy-1,4-benzoquinone. 2-Polyprenyl-3-methyl-6-methoxy-1,4-benzoquinone + Reduced acceptor + Oxygen <=> 2-Polyprenyl-3-methyl-5-hydroxy-6-methoxy-1,4-benzoquinone + Acceptor + H2O (R08775, EC 1.14.13.-). Catalysed by 3-demethoxyubiquinol 3-hydroxylase: coq7.
- D-Fructose 6-phosphate <=> D-Fructose 1,6-bisphosphate. ATP + D-Fructose 6-phosphate <=> ADP + D-Fructose 1,6-bisphosphate (R00756, EC 2.7.1.11). Catalysed by 6-phosphofructokinase 1: pfkA (JY500_07490).
- D-Fructose 1,6-bisphosphate <=> Glycerone phosphate + D-Glyceraldehyde 3-phosphate (R01068, EC 4.1.2.13). Catalysed by fructose-bisphosphate aldolase, class II: JY500_03925, fbaA (JY500_03930).
- D-Glyceraldehyde 3-phosphate <=> Glycerone phosphate (R01015, EC 5.3.1.1). Catalysed by triosephosphate isomerase (TIM): JY500_06150.
- D-Glyceraldehyde 3-phosphate <=> 3-Phospho-D-glyceroyl phosphate. D-Glyceraldehyde 3-phosphate + Orthophosphate + NAD+ <=> 3-Phospho-D-glyceroyl phosphate + NADH + H+ (R01061, EC 1.2.1.12). Catalysed by glyceraldehyde 3-phosphate dehydrogenase (phosphorylating): gap (JY500_03945).
- D-Glyceraldehyde 3-phosphate + D-Fructose 6-phosphate <=> D-Erythrose 4-phosphate + D-Xylulose 5-phosphate. D-Fructose 6-phosphate + D-Glyceraldehyde 3-phosphate <=> D-Erythrose 4-phosphate + D-Xylulose 5-phosphate (R01067, EC 2.2.1.1). Catalysed by transketolase: tkt (JY500_03950), tkt (JY500_09680), JY500_12290, JY500_12295.
- D-Glyceraldehyde 3-phosphate + Sedoheptulose 7-phosphate <=> D-Xylulose 5-phosphate + D-Ribose 5-phosphate. Sedoheptulose 7-phosphate + D-Glyceraldehyde 3-phosphate <=> D-Ribose 5-phosphate + D-Xylulose 5-phosphate (R01641, EC 2.2.1.1). Catalysed by transketolase: tkt, JY500_12290, JY500_12295.
- D-Ribose 5-phosphate <=> 5-Phospho-alpha-D-ribose 1-diphosphate. ATP + D-Ribose 5-phosphate <=> AMP + 5-Phospho-alpha-D-ribose 1-diphosphate (R01049, EC 2.7.6.1). Catalysed by ribose-phosphate pyrophosphokinase: JY500_03025.
- D-Ribose 5-phosphate <=> D-Ribulose 5-phosphate (R01056, EC 5.3.1.6). Catalysed by ribose 5-phosphate isomerase A: rpiA (JY500_04045).
- D-Glyceraldehyde 3-phosphate + Sedoheptulose 7-phosphate <=> D-Erythrose 4-phosphate + D-Fructose 6-phosphate. Sedoheptulose 7-phosphate + D-Glyceraldehyde 3-phosphate <=> D-Erythrose 4-phosphate + D-Fructose 6-phosphate (R08575, EC 2.2.1.2). Catalysed by transaldolase: tal (JY500_09685).
- D-Fructose 6-phosphate <=> D-Fructose 1,6-bisphosphate. D-Fructose 1,6-bisphosphate + H2O <=> D-Fructose 6-phosphate + Orthophosphate (R00762, EC 3.1.3.11). Catalysed by fructose-1,6-bisphosphatase II: glpX (JY500_15010); fructose-1,6-bisphosphatase I: JY500_05915, JY500_10475.
- 2-Oxoadipate <=> Glutaryl-CoA. 2-Oxoadipate + CoA + NAD+ <=> Glutaryl-CoA + CO2 + NADH + H+ (R01933, EC 1.2.1.-). Catalysed by dihydrolipoyl dehydrogenase: lpdA; 2-oxoglutarate dehydrogenase E2 component (dihydrolipoamide succinyltransferase): odhB.
- Glutaryl-CoA <=> Crotonoyl-CoA. Glutaryl-CoA + Electron-transferring flavoprotein <=> Crotonoyl-CoA + Reduced electron-transferring flavoprotein + CO2 (R02488, EC 1.3.8.6). Catalysed by glutaryl-CoA dehydrogenase: JY500_05150.
- Indole <=> L-Tryptophan. L-Serine + Indole <=> L-Tryptophan + H2O (R00674, EC 4.2.1.20). Catalysed by tryptophan synthase alpha chain: JY500_12945; tryptophan synthase beta chain: trpB; tryptophan synthase beta chain: JY500_05450.
- S-Adenosyl-L-methionine <=> S-Adenosylmethioninamine. S-Adenosyl-L-methionine + H+ <=> S-Adenosylmethioninamine + CO2 (R00178, EC 4.1.1.50). Catalysed by S-adenosylmethionine decarboxylase: JY500_00425.
- L-Arginine <=> Urea + L-Ornithine. L-Arginine + H2O <=> L-Ornithine + Urea (R00551, EC 3.5.3.1). Catalysed by arginase: rocF (JY500_10690).
- Urea-1-carboxylate <=> CO2. Urea-1-carboxylate + H2O <=> 2 CO2 + 2 Ammonia (R00005, EC 3.5.1.54). Catalysed by allophanate hydrolase: atzF (JY500_10855).
- L-Arginine <=> Agmatine. L-Arginine <=> Agmatine + CO2 (R00566, EC 4.1.1.19). Catalysed by arginine decarboxylase: JY500_15690.
- Agmatine <=> Putrescine. Agmatine + H2O <=> Putrescine + Urea (R01157, EC 3.5.3.11). Catalysed by agmatinase: speB (JY500_13575).
- Propanoyl-CoA <=> (S)-Methylmalonyl-CoA. ATP + Propanoyl-CoA + HCO3- <=> ADP + Orthophosphate + (S)-Methylmalonyl-CoA (R01859, EC 6.4.1.3). Catalysed by propionyl-CoA carboxylase alpha subunit: accC (JY500_03210); propionyl-CoA carboxylase beta subunit: JY500_03205.
- Prephenate <=> 3-(4-Hydroxyphenyl)pyruvate. Prephenate + NAD+ <=> 3-(4-Hydroxyphenyl)pyruvate + CO2 + NADH + H+ (R01728, EC 1.3.1.12). Catalysed by prephenate dehydrogenase: JY500_08115.
- Isocitrate <=> Oxalosuccinate. Isocitrate + NADP+ <=> Oxalosuccinate + NADPH + H+ (R01899, EC 1.1.1.42). Catalysed by isocitrate dehydrogenase: icd (JY500_08905).
- Oxalosuccinate <=> 2-Oxoglutarate. Oxalosuccinate <=> 2-Oxoglutarate + CO2 (R00268, EC 1.1.1.42). Catalysed by isocitrate dehydrogenase: icd.
- (S)-Malate <=> Fumarate. (S)-Malate <=> Fumarate + H2O (R01082, EC 4.2.1.2). Catalysed by fumarate hydratase, class I: JY500_07520; fumarate hydratase, class II: fumC (JY500_08600).
- D-Glucose 1-phosphate <=> alpha-D-Glucose 6-phosphate (R00959, EC 5.4.2.2). Catalysed by phosphoglucomutase: pgm (JY500_14255); phosphomannomutase / phosphoglucomutase: JY500_14550.
- alpha-D-Glucose 6-phosphate <=> beta-D-Glucose 6-phosphate (R02739, EC 5.1.3.15, 5.3.1.9). Catalysed by glucose-6-phosphate 1-epimerase: JY500_09900; glucose-6-phosphate isomerase: pgi (JY500_09360).
- beta-D-Glucose 6-phosphate <=> D-Glucono-1,5-lactone 6-phosphate. beta-D-Glucose 6-phosphate + NADP+ <=> D-Glucono-1,5-lactone 6-phosphate + NADPH + H+ (R02736, EC 1.1.1.363, 1.1.1.49). Catalysed by glucose-6-phosphate 1-dehydrogenase: zwf (JY500_09375).
- D-Glucono-1,5-lactone 6-phosphate <=> 6-Phospho-D-gluconate. D-Glucono-1,5-lactone 6-phosphate + H2O <=> 6-Phospho-D-gluconate (R02035, EC 3.1.1.31). Catalysed by 6-phosphogluconolactonase: pgl (JY500_09370).
- 6-Phospho-D-gluconate <=> D-Ribulose 5-phosphate. 6-Phospho-D-gluconate + NADP+ <=> D-Ribulose 5-phosphate + CO2 + NADPH + H+ (R01528, EC 1.1.1.44). Catalysed by 6-phosphogluconate dehydrogenase: gndA (JY500_03515).
- 6-Phospho-D-gluconate <=> D-Ribulose 5-phosphate. 6-Phospho-D-gluconate + NAD+ <=> D-Ribulose 5-phosphate + CO2 + NADH + H+ (R10221, EC 1.1.1.343). Catalysed by 6-phosphogluconate dehydrogenase: gndA.
- beta-D-Glucose 6-phosphate <=> D-Glucono-1,5-lactone 6-phosphate. beta-D-Glucose 6-phosphate + NAD+ <=> D-Glucono-1,5-lactone 6-phosphate + NADH + H+ (R10907, EC 1.1.1.363). Catalysed by glucose-6-phosphate 1-dehydrogenase: zwf.
- alpha-D-Glucose 6-phosphate <=> beta-D-Fructose 6-phosphate (R02740, EC 5.3.1.9). Catalysed by glucose-6-phosphate isomerase: pgi.
- alpha-D-Glucose 6-phosphate <=> D-Fructose 6-phosphate (R13199, EC 5.3.1.9). Catalysed by glucose-6-phosphate isomerase: pgi.
- D-Glucose 1-phosphate <=> D-Glucose 6-phosphate (R08639, EC 5.4.2.2). Catalysed by phosphoglucomutase: pgm; phosphomannomutase / phosphoglucomutase: JY500_14550.
- D-Glucose 6-phosphate <=> D-Glucose. ATP + D-Glucose <=> ADP + D-Glucose 6-phosphate (R00299, EC 2.7.1.2). Catalysed by glucokinase: JY500_09365, JY500_09430.
- D-Glucose 6-phosphate <=> D-Fructose 6-phosphate (R00771, EC 5.3.1.9). Catalysed by glucose-6-phosphate isomerase: pgi.
- 1D-myo-Inositol 3-phosphate <=> myo-Inositol. 1D-myo-Inositol 3-phosphate + H2O <=> myo-Inositol + Orthophosphate (R01187, EC 3.1.3.25). Catalysed by myo-inositol-1(or 4)-monophosphatase: JY500_03965, JY500_11565.
- Starch <=> D-Glucose 1-phosphate. Starch + Orthophosphate <=> Amylose + D-Glucose 1-phosphate (R02111, EC 2.4.1.1). Catalysed by glycogen phosphorylase: JY500_11105; 4-alpha-glucanotransferase: malQ (JY500_11090); pullulanase: JY500_05635, JY500_15055.
- Starch <=> Maltose + Dextrin. Starch <=> Dextrin + Maltose (R02112, EC 3.2.1.1). Catalysed by alpha-amylase: JY500_02515, JY500_03585, JY500_05640, JY500_05645, JY500_07325, JY500_07675, JY500_09420.
- Maltodextrin <=> Maltose. Maltodextrin + H2O <=> Maltose (R11262, EC 3.2.1.1). Catalysed by alpha-amylase: JY500_02515, JY500_03585, JY500_05640, JY500_05645, JY500_07325, JY500_07675, JY500_09420.
- L-Homoserine <=> O-Succinyl-L-homoserine. Succinyl-CoA + L-Homoserine <=> CoA + O-Succinyl-L-homoserine (R01777, EC 2.3.1.46). Catalysed by homoserine O-acetyltransferase/O-succinyltransferase: JY500_01855.
- Succinate <=> Succinyl-CoA. ATP + Succinate + CoA <=> ADP + Orthophosphate + Succinyl-CoA (R00405, EC 6.2.1.5). Catalysed by succinyl-CoA synthetase alpha subunit: sucD (JY500_04695); succinyl-CoA synthetase beta subunit: sucC (JY500_04690).
- Succinate <=> Fumarate. Quinone + Succinate <=> Hydroquinone + Fumarate (R02164, EC 1.3.5.1). Catalysed by succinate dehydrogenase flavoprotein subunit: sdhA (JY500_10155); succinate dehydrogenase iron-sulfur subunit: JY500_10160; succinate dehydrogenase cytochrome b subunit: sdhC (JY500_10145); succinate dehydrogenase membrane anchor subunit: sdhD (JY500_10150); succinate dehydrogenase flavoprotein subunit: frdA (JY500_09745); succinate dehydrogenase iron-sulfur subunit: JY500_09750; succinate dehydrogenase subunit C: JY500_09755; succinate dehydrogenase subunit D: frdD (JY500_09760).
- L-Threonine <=> Glycine. L-Threonine <=> Glycine + Acetaldehyde (R00751, EC 4.1.2.48). Catalysed by threonine aldolase: JY500_18840.
- L-Threonine <=> 2-Oxobutanoate. L-Threonine <=> 2-Oxobutanoate + Ammonia (R00996, EC 4.3.1.19). Catalysed by threonine dehydratase: JY500_02260, JY500_12010, ilvA.
- Penicillin <=> Penicilloic acid. Penicillin + H2O <=> Penicilloic acid (R06363, EC 3.5.2.6). Catalysed by beta-lactamase class A: bla (JY500_11795).
- Fe-coproporphyrin III <=> Coproporphyrin III. Fe-coproporphyrin III + 2 H+ <=> Coproporphyrin III + Fe2+ (R11329, EC 4.99.1.9). Catalysed by protoporphyrin/coproporphyrin ferrochelatase: JY500_12825.
- Aminofructose 6-phosphate <=> Iminoerythrose 4-phosphate. Aminofructose 6-phosphate + D-Ribose 5-phosphate <=> Iminoerythrose 4-phosphate + Sedoheptulose 7-phosphate (R06590, EC 2.2.1.1). Catalysed by transketolase: tkt, JY500_12290, JY500_12295.
- AMP <=> ADP. ATP + AMP <=> 2 ADP (R00127, EC 2.7.4.3). Catalysed by adenylate kinase: adk (JY500_07435).
- IMP <=> 1-(5'-Phosphoribosyl)-5-formamido-4-imidazolecarboxamide. IMP + H2O <=> 1-(5'-Phosphoribosyl)-5-formamido-4-imidazolecarboxamide (R01127, EC 3.5.4.10). Catalysed by phosphoribosylaminoimidazolecarboxamide formyltransferase / IMP cyclohydrolase: purH (JY500_17460).
- IMP <=> Xanthosine 5'-phosphate. IMP + NAD+ + H2O <=> Xanthosine 5'-phosphate + NADH + H+ (R01130, EC 1.1.1.205). Catalysed by IMP dehydrogenase: guaB (JY500_11315).
- Xanthosine 5'-phosphate <=> Xanthine. Xanthosine 5'-phosphate + Diphosphate <=> Xanthine + 5-Phospho-alpha-D-ribose 1-diphosphate (R02142, EC 2.4.2.22, 2.4.2.8). Catalysed by hypoxanthine phosphoribosyltransferase: JY500_18610; xanthine phosphoribosyltransferase: xpt (JY500_05280).
- Xanthosine 5'-phosphate <=> Xanthosine. Xanthosine 5'-phosphate + H2O <=> Xanthosine + Orthophosphate (R02719, EC 3.1.3.5). Catalysed by 5'-nucleotidase: JY500_08385, JY500_11585; 5'/3'-nucleotidase: surE (JY500_08235).
- Xanthosine <=> Xanthine. Xanthosine + Orthophosphate <=> Xanthine + alpha-D-Ribose 1-phosphate (R02297, EC 2.4.2.1). Catalysed by purine/pyrimidine-nucleoside phosphorylase: JY500_07500.
- L-Asparagine <=> L-Aspartate. L-Asparagine + H2O <=> L-Aspartate + Ammonia (R00485, EC 3.5.1.1). Catalysed by L-asparaginase: JY500_17025; L-asparaginase / beta-aspartyl-peptidase: JY500_00405.
- Sulfate <=> Adenylyl sulfate. ATP + Sulfate <=> Diphosphate + Adenylyl sulfate (R00529, EC 2.7.7.4). Catalysed by sulfate adenylyltransferase subunit 1: JY500_17065; sulfate adenylyltransferase subunit 2: cysD (JY500_17060).
- L-Asparagine <=> L-Aspartate. ATP + L-Aspartate + L-Glutamine + H2O <=> AMP + Diphosphate + L-Asparagine + L-Glutamate (R00578, EC 6.3.5.4). Catalysed by asparagine synthase (glutamine-hydrolysing): asnB (JY500_03080), asnB (JY500_04755), JY500_05750, JY500_05775.
- Ethanol <=> Acetaldehyde. Ethanol + NAD+ <=> Acetaldehyde + NADH + H+ (R00754, EC 1.1.1.1). Catalysed by acetaldehyde dehydrogenase / alcohol dehydrogenase: adhE (JY500_04975); alcohol dehydrogenase, propanol-preferring: JY500_13390.
- 5-Phosphoribosylamine <=> 5-Phospho-alpha-D-ribose 1-diphosphate. 5-Phosphoribosylamine + Diphosphate + L-Glutamate <=> L-Glutamine + 5-Phospho-alpha-D-ribose 1-diphosphate + H2O (R01072, EC 2.4.2.14). Catalysed by amidophosphoribosyltransferase: purF (JY500_12920).
- L-Leucine <=> 4-Methyl-2-oxopentanoate. L-Leucine + H2O + NAD+ <=> 4-Methyl-2-oxopentanoate + Ammonia + NADH + H+ (R01088, EC 1.4.1.9). Catalysed by leucine dehydrogenase: JY500_21160.
- L-Leucine <=> 4-Methyl-2-oxopentanoate. L-Leucine + 2-Oxoglutarate <=> 4-Methyl-2-oxopentanoate + L-Glutamate (R01090, EC 2.6.1.42). Catalysed by branched-chain amino acid aminotransferase: JY500_07150, JY500_14520.
- Butanoyl-CoA <=> Crotonoyl-CoA. Butanoyl-CoA + FAD <=> FADH2 + Crotonoyl-CoA (R01175, EC 1.3.8.1). Catalysed by butyryl-CoA dehydrogenase: JY500_01355.
- alpha-D-Glucose <=> beta-D-Glucose (R01602, EC 5.1.3.3). Catalysed by aldose 1-epimerase: JY500_07825, JY500_16860.
- beta-D-Glucose <=> beta-D-Glucose 6-phosphate. ATP + beta-D-Glucose <=> ADP + beta-D-Glucose 6-phosphate (R01600, EC 2.7.1.2). Catalysed by glucokinase: JY500_09365, JY500_09430.
- beta-D-Glucose <=> beta-D-Glucose 6-phosphate. Polyphosphate + beta-D-Glucose <=> Polyphosphate + beta-D-Glucose 6-phosphate (R02187, EC 2.7.1.63). Catalysed by polyphosphate glucokinase: JY500_21540.
- Apo-[acyl-carrier protein] <=> Acyl-carrier protein. CoA + Apo-[acyl-carrier protein] <=> Adenosine 3',5'-bisphosphate + Acyl-carrier protein (R01625, EC 2.7.8.7). Catalysed by holo-[acyl-carrier protein] synthase: JY500_14855.
- alpha-D-Glucose <=> alpha-D-Glucose 6-phosphate. ATP + alpha-D-Glucose <=> ADP + alpha-D-Glucose 6-phosphate (R01786, EC 2.7.1.2). Catalysed by glucokinase: JY500_09365, JY500_09430.
- (S)-3-Hydroxybutanoyl-CoA <=> Acetoacetyl-CoA. (S)-3-Hydroxybutanoyl-CoA + NAD+ <=> Acetoacetyl-CoA + NADH + H+ (R01975, EC 1.1.1.35). Catalysed by 3-hydroxyacyl-CoA dehydrogenase / enoyl-CoA hydratase / 3-hydroxybutyryl-CoA epimerase: JY500_09475, JY500_16960.
- alpha-D-Glucose <=> alpha-D-Glucose 6-phosphate. Polyphosphate + alpha-D-Glucose <=> Polyphosphate + alpha-D-Glucose 6-phosphate (R02189, EC 2.7.1.63). Catalysed by polyphosphate glucokinase: JY500_21540.
- N-Acetylornithine <=> N-Acetyl-L-glutamate 5-semialdehyde. N-Acetylornithine + 2-Oxoglutarate <=> N-Acetyl-L-glutamate 5-semialdehyde + L-Glutamate (R02283, EC 2.6.1.11). Catalysed by acetylornithine/N-succinyldiaminopimelate aminotransferase: JY500_17485.
- Prunasin <=> Mandelonitrile. Prunasin + H2O <=> Mandelonitrile + D-Glucose (R02558, EC 3.2.1.21). Catalysed by beta-glucosidase: JY500_05295; beta-glucosidase: JY500_00860, JY500_19310.
- Long-chain acyl-CoA <=> Long-chain alcohol. Long-chain acyl-CoA + 2 NADPH + 2 H+ <=> Long-chain alcohol + 2 NADP+ + CoA (R10104, EC 1.2.1.84). Catalysed by alcohol-forming fatty acyl-CoA reductase: JY500_13800.
- Long-chain alcohol <=> Wax ester. Long-chain acyl-CoA + Long-chain alcohol <=> CoA + Wax ester (R13459, EC 2.3.1.75). Catalysed by wax synthase / diacylglycerol O-acyltransferase: JY500_00495, JY500_10260, JY500_14500.
- Prunasin <=> Amygdalin. Prunasin + D-Glucose <=> Amygdalin + H2O (R02985, EC 3.2.1.21). Catalysed by beta-glucosidase: JY500_05295; beta-glucosidase: JY500_00860, JY500_19310.
- (S)-3-Hydroxybutanoyl-CoA <=> Crotonoyl-CoA. (S)-3-Hydroxybutanoyl-CoA <=> Crotonoyl-CoA + H2O (R03026, EC 4.2.1.17). Catalysed by enoyl-CoA hydratase: JY500_04430; 3-hydroxyacyl-CoA dehydrogenase / enoyl-CoA hydratase / 3-hydroxybutyryl-CoA epimerase: JY500_09475, JY500_16960.
- (S)-2-Methylbutanoyl-CoA <=> 2-Methylbut-2-enoyl-CoA. (S)-2-Methylbutanoyl-CoA + Acceptor <=> 2-Methylbut-2-enoyl-CoA + Reduced acceptor (R03172, EC 1.3.8.1). Catalysed by butyryl-CoA dehydrogenase: JY500_01355.
- 5-Phosphoribosylamine <=> 5'-Phosphoribosylglycinamide. ATP + 5-Phosphoribosylamine + Glycine <=> ADP + Orthophosphate + 5'-Phosphoribosylglycinamide (R04144, EC 6.3.4.13). Catalysed by phosphoribosylamine---glycine ligase: purD (JY500_17470).
- 5'-Phosphoribosylglycinamide <=> 5'-Phosphoribosyl-N-formylglycinamide. 10-Formyltetrahydrofolate + 5'-Phosphoribosylglycinamide <=> Tetrahydrofolate + 5'-Phosphoribosyl-N-formylglycinamide (R04325, EC 2.1.2.2). Catalysed by phosphoribosylglycinamide formyltransferase 1: JY500_08670.
- 5'-Phosphoribosyl-N-formylglycinamide <=> 2-(Formamido)-N1-(5'-phosphoribosyl)acetamidine. ATP + 5'-Phosphoribosyl-N-formylglycinamide + L-Glutamine + H2O <=> ADP + Orthophosphate + 2-(Formamido)-N1-(5'-phosphoribosyl)acetamidine + L-Glutamate (R04463, EC 6.3.5.3). Catalysed by phosphoribosylformylglycinamidine synthase: purL (JY500_14750).
- 2-(Formamido)-N1-(5'-phosphoribosyl)acetamidine <=> Aminoimidazole ribotide. ATP + 2-(Formamido)-N1-(5'-phosphoribosyl)acetamidine <=> ADP + Orthophosphate + Aminoimidazole ribotide (R04208, EC 6.3.3.1). Catalysed by phosphoribosylformylglycinamidine cyclo-ligase: JY500_09665.
- Aminoimidazole ribotide <=> 5-Carboxyamino-1-(5-phospho-D-ribosyl)imidazole. ATP + Aminoimidazole ribotide + HCO3- <=> ADP + Orthophosphate + 5-Carboxyamino-1-(5-phospho-D-ribosyl)imidazole (R07404, EC 6.3.4.18). Catalysed by 5-(carboxyamino)imidazole ribonucleotide synthase: JY500_03615.
- 5-Carboxyamino-1-(5-phospho-D-ribosyl)imidazole <=> 1-(5-Phospho-D-ribosyl)-5-amino-4-imidazolecarboxylate (R07405, EC 5.4.99.18). Catalysed by 5-(carboxyamino)imidazole ribonucleotide mutase: purE (JY500_03620).
- 1-(5-Phospho-D-ribosyl)-5-amino-4-imidazolecarboxylate <=> 1-(5'-Phosphoribosyl)-5-amino-4-(N-succinocarboxamide)-imidazole. ATP + 1-(5-Phospho-D-ribosyl)-5-amino-4-imidazolecarboxylate + L-Aspartate <=> ADP + Orthophosphate + 1-(5'-Phosphoribosyl)-5-amino-4-(N-succinocarboxamide)-imidazole (R04591, EC 6.3.2.6). Catalysed by phosphoribosylaminoimidazole-succinocarboxamide synthase: JY500_16780.
- 1-(5'-Phosphoribosyl)-5-amino-4-(N-succinocarboxamide)-imidazole <=> 1-(5'-Phosphoribosyl)-5-amino-4-imidazolecarboxamide. 1-(5'-Phosphoribosyl)-5-amino-4-(N-succinocarboxamide)-imidazole <=> Fumarate + 1-(5'-Phosphoribosyl)-5-amino-4-imidazolecarboxamide (R04559, EC 4.3.2.2). Catalysed by adenylosuccinate lyase: purB (JY500_04775).
- 1-(5'-Phosphoribosyl)-5-amino-4-imidazolecarboxamide <=> 1-(5'-Phosphoribosyl)-5-formamido-4-imidazolecarboxamide. 10-Formyltetrahydrofolate + 1-(5'-Phosphoribosyl)-5-amino-4-imidazolecarboxamide <=> Tetrahydrofolate + 1-(5'-Phosphoribosyl)-5-formamido-4-imidazolecarboxamide (R04560, EC 2.1.2.3). Catalysed by phosphoribosylaminoimidazolecarboxamide formyltransferase / IMP cyclohydrolase: purH.
- 5'-Phosphoribosylglycinamide <=> 5'-Phosphoribosyl-N-formylglycinamide. Formate + ATP + 5'-Phosphoribosylglycinamide <=> ADP + Orthophosphate + 5'-Phosphoribosyl-N-formylglycinamide (R06974, EC 6.3.1.21). Catalysed by phosphoribosylglycinamide formyltransferase 2: purT (JY500_07285).
- (2S,3S)-3-Hydroxy-2-methylbutanoyl-CoA <=> 2-Methylacetoacetyl-CoA. (2S,3S)-3-Hydroxy-2-methylbutanoyl-CoA + NAD+ <=> 2-Methylacetoacetyl-CoA + NADH + H+ (R04203, EC 1.1.1.35). Catalysed by 3-hydroxyacyl-CoA dehydrogenase / enoyl-CoA hydratase / 3-hydroxybutyryl-CoA epimerase: JY500_09475, JY500_16960.
- (2S,3S)-3-Hydroxy-2-methylbutanoyl-CoA <=> 2-Methylbut-2-enoyl-CoA. (2S,3S)-3-Hydroxy-2-methylbutanoyl-CoA <=> 2-Methylbut-2-enoyl-CoA + H2O (R04204, EC 4.2.1.17). Catalysed by enoyl-CoA hydratase: JY500_04430; 3-hydroxyacyl-CoA dehydrogenase / enoyl-CoA hydratase / 3-hydroxybutyryl-CoA epimerase: JY500_09475, JY500_16960.
- 2-Octaprenyl-6-methoxy-1,4-benzoquinone <=> 2-Octaprenyl-3-methyl-6-methoxy-1,4-benzoquinone. 2-Octaprenyl-6-methoxy-1,4-benzoquinone + S-Adenosyl-L-methionine <=> 2-Octaprenyl-3-methyl-6-methoxy-1,4-benzoquinone + S-Adenosyl-L-homocysteine (R04990). Catalysed by demethylmenaquinone methyltransferase / 2-methoxy-6-polyprenyl-1,4-benzoquinol methylase: ubiE.
- 2-Octaprenyl-3-methyl-5-hydroxy-6-methoxy-1,4-benzoquinone <=> Ubiquinone-8. 2-Octaprenyl-3-methyl-5-hydroxy-6-methoxy-1,4-benzoquinone + S-Adenosyl-L-methionine <=> Ubiquinone-8 + S-Adenosyl-L-homocysteine (R05614, EC 2.1.1.64). Catalysed by 2-polyprenyl-6-hydroxyphenyl methylase / 3-demethylubiquinone-9 3-methyltransferase: ubiG.
- Tabtoxinine-beta-lactam <=> N1-Acetyl-tabtoxinine-beta-lactam. Acetyl-CoA + Tabtoxinine-beta-lactam <=> CoA + N1-Acetyl-tabtoxinine-beta-lactam (R10893, EC 2.3.1.-). Catalysed by acetyltransferase: JY500_02370.
- Dihydro-heme d1 <=> Heme d1. Dihydro-heme d1 + Acceptor <=> Heme d1 + Reduced acceptor (R12698). Catalysed by dihydro-heme d1 dehydrogenase: JY500_18345.
- UDP-glucose <=> D-Glucose 1-phosphate. UTP + D-Glucose 1-phosphate <=> Diphosphate + UDP-glucose (R00289, EC 2.7.7.9). Catalysed by UTP--glucose-1-phosphate uridylyltransferase: galU (JY500_11455).
- Sucrose <=> D-Fructose. Sucrose + H2O <=> D-Fructose + D-Glucose (R00801, EC 3.2.1.20). Catalysed by alpha-glucosidase: malZ (JY500_14625).
- alpha,alpha'-Trehalose 6-phosphate <=> alpha,alpha-Trehalose. alpha,alpha'-Trehalose 6-phosphate + H2O <=> alpha,alpha-Trehalose + Orthophosphate (R02778, EC 3.1.3.12). Catalysed by trehalose 6-phosphate phosphatase: otsB (JY500_13765).
- Prephytoene diphosphate <=> all-trans-Phytoene + Diphosphate (R07270, EC 2.5.1.32). Catalysed by 15-cis-phytoene synthase: hpnD.
- Enzyme N6-(dihydrolipoyl)lysine + NAD+ <=> Enzyme N6-(lipoyl)lysine + NADH + H+ (R07618, EC 1.8.1.4). Catalysed by dihydrolipoyl dehydrogenase: lpdA.
- Sinigrin-6-phosphate + H2O <=> Allyl isothiocyanate + Sulfate + D-Glucose 6-phosphate (R13792, EC 3.2.1.86). Catalysed by 6-phospho-beta-glucosidase: JY500_05115.

Other genes on the map:
- JY500_19145: pyruvate, phosphate dikinase [K01006; EC 2.7.9.1]
- plsX (JY500_14950): phosphate acyltransferase PlsX [K03621; EC 2.3.1.274]
- JY500_00790: SCP2 sterol-binding domain-containing protein [K24843]

Modules complete in this genome:
- Valine/isoleucine biosynthesis, pyruvate => valine / 2-oxobutanoate => isoleucine (M00019)
- Cysteine biosynthesis, serine => cysteine (M00021)
- Shikimate pathway, phosphoenolpyruvate + erythrose-4P => chorismate (M00022)
- Tryptophan biosynthesis, chorismate => tryptophan (M00023)
- Phenylalanine biosynthesis, chorismate => phenylpyruvate => phenylalanine (M00024)
- Histidine biosynthesis, PRPP => histidine (M00026)
- Glyoxylate cycle (M00012)
- Ubiquinone biosynthesis, prokaryotes, chorismate (+ polyprenyl-PP) => ubiquinol (M00117)
- Threonine biosynthesis, aspartate => homoserine => threonine (M00018)
- Heme biosynthesis, plants and bacteria, glutamate => heme (M00121)
- Leucine biosynthesis, 2-oxoisovalerate => 2-oxoisocaproate (M00432)
- dTDP-L-Rha biosynthesis, Glc-1P => dTDP-L-Rha (M00793)
- Ubiquinone biosynthesis, O2-independent, prokaryotes, chorismate (+ polyprenyl-PP) => ubiquinol (M00989)
